Model Exported from COBRA Toolbox (hongzhonglu/yeast_GEM_multi_omics_analysis): Steroid biosynthesis
Organism: Saccharomyces cerevisiae S288C
30 reactions and 15 genes.

reaction | equation | compartment | EC | gene rule | PMID
r_0126: acyl-CoA:sterol acyltransferase (oleoyl-CoA:episterol), ER membrane | oleoyl-CoA + episterol <=> CoA + episteryl oleate | cytoplasm | - | ARE1 | -
r_0127: acyl-CoA:sterol acyltransferase (oleoyl-CoA:ergosterol), ER membrane | oleoyl-CoA + ergosterol => CoA + ergosteryl oleate | cytoplasm | - | ARE1 or ARE2 | -
r_0128: acyl-CoA:sterol acyltransferase (oleoyl-CoA:fecosterol), ER membrane | oleoyl-CoA + fecosterol <=> CoA + fecosteryl oleate | cytoplasm | - | ARE1 | -
r_0129: acyl-CoA:sterol acyltransferase (oleoyl-CoA:lanosterol), ER membrane | oleoyl-CoA + lanosterol => CoA + lanosteryl oleate | cytoplasm | - | ARE1 | -
r_0130: acyl-CoA:sterol acyltransferase (oleoyl-CoA:zymosterol), ER membrane | oleoyl-CoA + zymosterol <=> CoA + zymosteryl oleate | cytoplasm | - | ARE1 | -
r_0131: acyl-CoA:sterol acyltransferase (palmitoleoyl-CoA:episterol), ER membrane | palmitoleoyl-CoA(4-) + episterol <=> CoA + episteryl palmitoleate | cytoplasm | - | ARE1 | -
r_0132: acyl-CoA:sterol acyltransferase (palmitoleoyl-CoA:ergosterol), ER membrane | palmitoleoyl-CoA(4-) + ergosterol <=> CoA + ergosteryl palmitoleate | cytoplasm | - | ARE1 or ARE2 | -
r_0133: acyl-CoA:sterol acyltransferase (palmitoleoyl-CoA:fecosterol), ER membrane | palmitoleoyl-CoA(4-) + fecosterol <=> CoA + fecosteryl palmitoleate | cytoplasm | - | ARE1 | -
r_0134: acyl-CoA:sterol acyltransferase (palmitoleoyl-CoA:lanosterol), ER membrane | palmitoleoyl-CoA(4-) + lanosterol <=> CoA + lanosteryl palmitoleate | cytoplasm | - | ARE1 | -
r_0135: acyl-CoA:sterol acyltransferase (palmitoleoyl-CoA:zymosterol), ER membrane | palmitoleoyl-CoA(4-) + zymosterol <=> CoA + zymosteryl palmitoleate | cytoplasm | - | ARE1 | -
r_0243: C-8 sterol isomerase | fecosterol => episterol | cytoplasm | - | ERG2 | -
r_0242: C-5 sterol desaturase | episterol + H+ + NADPH + oxygen => ergosta-5,7,24(28)-trien-3beta-ol + 2 H2O + NADP(+) | cytoplasm | - | ERG3 | -
r_0234: C-3 sterol dehydrogenase | NADP(+) + zymosterol intermediate 1c => CO2 + NADPH + zymosterol intermediate 2 | cytoplasm | - | ERG26 | -
r_0237: C-3 sterol keto reductase (zymosterol) | H+ + NADPH + zymosterol intermediate 2 => NADP(+) + zymosterol | cytoplasm | - | ERG27 | -
r_1682: cholestenol delta-isomerase, lumped reaction | oxygen + S-adenosyl-L-methionine + zymosterol => ergosta-5,7,22,24(28)-tetraen-3beta-ol + H+ + 2 H2O + S-adenosyl-L-homocysteine | cytoplasm | - | - | -
r_0244: C-s24 sterol reductase | ergosta-5,7,22,24(28)-tetraen-3beta-ol + H+ + NADPH => ergosterol + NADP(+) | cytoplasm | - | ERG4 | -
r_0698: lanosterol synthase | (S)-2,3-epoxysqualene => lanosterol | cytoplasm | - | ERG7 | -
r_0317: cytochrome P450 lanosterol 14-alpha-demethylase (NADP) | 2 H+ + lanosterol + 3 NADPH + 3 oxygen => 4,4-dimethyl-5alpha-cholesta-8,14,24-trien-3beta-ol + formate + 4 H2O + 3 NADP(+) | cytoplasm | - | ERG11 and NCP1 | -
r_0231: C-14 sterol reductase | 4,4-dimethyl-5alpha-cholesta-8,14,24-trien-3beta-ol + H+ + NADPH => 14-demethyllanosterol + NADP(+) | cytoplasm | - | ERG24 | -
r_0241: C-4 sterol methyl oxidase (4,4-dimethylzymosterol) | 14-demethyllanosterol + 5 H+ + 3 oxygen + 6 Ferrocytochrome b5 => 4beta-methylzymosterol-4alpha-carboxylic acid + 4 H2O + 6 Ferricytochrome b5 | cytoplasm | - | ERG25 | -
r_0235: C-3 sterol dehydrogenase (4-methylzymosterol) | 4beta-methylzymosterol-4alpha-carboxylic acid + NAD => 3-dehydro-4-methylzymosterol + CO2 + NADH | cytoplasm | - | ERG26 | -
r_0236: C-3 sterol keto reductase (4-methylzymosterol) | 3-dehydro-4-methylzymosterol + H+ + NADPH => 4alpha-methylzymosterol + NADP(+) | cytoplasm | - | ERG27 | -
r_0238: C-4 methyl sterol oxidase | 4alpha-methylzymosterol + H+ + NADPH + oxygen => H2O + NADP(+) + zymosterol intermediate 1a | cytoplasm | - | ERG25 | -
r_0239: C-4 methyl sterol oxidase | H+ + NADPH + oxygen + zymosterol intermediate 1a => 2 H2O + NADP(+) + zymosterol intermediate 1b | cytoplasm | - | ERG25 | -
r_0240: C-4 methyl sterol oxidase | NADPH + oxygen + zymosterol intermediate 1b => H2O + NADP(+) + zymosterol intermediate 1c | cytoplasm | - | ERG25 | -
r_1010: squalene epoxidase (NAD) | H+ + NADH + oxygen + squalene => (S)-2,3-epoxysqualene + H2O + NAD | cytoplasm | - | ERG1 | -
r_1011: squalene epoxidase (NADP) | H+ + NADPH + oxygen + squalene => (S)-2,3-epoxysqualene + H2O + NADP(+) | cytoplasm | - | ERG1 | -
r_1012: squalene synthase | 2 farnesyl diphosphate + H+ + NADPH => 2 diphosphate + NADP(+) + squalene | cytoplasm | - | ERG9 | -
r_3262: zymosteryl ester hydrolase (16:1), cell envelope | H2O + zymosteryl palmitoleate => H+ + zymosterol + palmitoleate | cytoplasm | - | YEH2 | -
r_3263: zymosteryl ester hydrolase (18:1), cell envelope | H2O + zymosteryl oleate => H+ + zymosterol + oleate | cytoplasm | - | YEH2 | -